Nucleotide sugar metabolism in Akkermansia muciniphila ATCC BAA-835
Subsystem of Akkermansia (TobyL98/RP2_gutFBA), a genome-scale metabolic model of Akkermansia muciniphila ATCC BAA-835. It holds 3 reactions and 3 genes.

- H+ + dTTP + D-Glucose 1-phosphate => Diphosphate + dTDP-glucose(2-) in the cytosol. glucose-1-phosphate thymidylyltransferase (EC 2.7.7.24), encoded by 349741.23.peg.250.
- dTDP-glucose(2-) => H2O + dTDP-4-dehydro-6-deoxy-alpha-D-glucose(2-) in the cytosol. dTDPglucose 4,6-dehydratase (EC 4.2.1.46), encoded by 349741.23.peg.2045 or 349741.23.peg.251.
- dTDP-4-dehydro-6-deoxy-alpha-D-glucose(2-) => dTDP-4-dehydro-6-deoxy-L-mannose(2-) in the cytosol. dTDP-4-dehydrorhamnose 3,5-epimerase (EC 5.1.3.13), no gene assigned.